One subsystem of Lreu_ca_gp (Lactobacillus_reuteri_MM41A_GEM), a genome-scale metabolic model of Limosilactobacillus reuteri: 6 reactions and 2 genes.
The model file names no subsystems; reactions are grouped by the subsystem or pathway that their identifiers have in BiGG, VMH, KEGG or MetaCyc, so a group may be only a fragment of its pathway.

1. 3 4 dihydroxyphenylacetate 2 3 dioxygenase, EC 1.13.11.15
   O2 + 3-4-Dihydroxyphenylacetate -> H+ + 2-Hydroxy-5-carboxymethylmuconate-Semialdehyde  (cytosol)

2. 4 carboxy 2 hydroxymuconate 6 semialdehyde dehydrogenase, EC 1.2.1.60
   H2O + NAD+ + 2-Hydroxy-5-carboxymethylmuconate-Semialdehyde -> 2 H+ + NADH + 5-Carboxymethyl-2-hydroxymuconate  (cytosol)

3. 5 carboxymethyl 2 hydroxymuconate delta isomerase, EC 5.3.3.10
   5-Carboxymethyl-2-hydroxymuconate -> 5-Carboxy-2-oxohept-3-enedioate  (cytosol)

4. 5 carboxy 2 oxohept 3 enedioate decarboxylation
   H+ + 5-Carboxy-2-oxohept-3-enedioate -> CO2 + 2-Hydroxyhepta-2-4-dienedioate  (cytosol)

5. 2hh24dd hydratase
   H2O + 2-Hydroxyhepta-2-4-dienedioate -> 4-Hydroxy-2-ketopimelate  (cytosol)
   Genes: G_MBLCLPDI_00170

6. 4h2kpi Lyase, EC 4.1.2.52
   4-Hydroxy-2-ketopimelate -> Pyruvate + Succinic semialdehyde  (cytosol)
   Genes: G_MBLCLPDI_00172

Subsystem: 4 hydroxyphenylacetate catabolism